A KEGG organism pathway
Organism: Rhizobium etli bv. mimosae IE4771 (Prokaryotes > Bacteria > Alphaproteobacteria > Rhizobium)
The steps and any description are KEGG's general ones. This genome's genes are matched to them by orthology.

## Reaction sequence 1
1. ADP => dADP. dADP + Thioredoxin disulfide + H2O <=> Thioredoxin + ADP (R02017, EC 1.17.4.1). Catalysed by ribonucleoside-diphosphate reductase alpha chain: nrdJ (IE4771_CH01834), nrdE (IE4771_CH04043); ribonucleoside-diphosphate reductase beta chain: nrdF (IE4771_CH04042).
2. dADP <=> dATP. ATP + dADP <=> ADP + dATP (R01137, EC 2.7.4.6). Catalysed by nucleoside-diphosphate kinase: ndk (IE4771_CH01525).
3. New starting compound: GDP => dGDP. dGDP + Thioredoxin disulfide + H2O <=> GDP + Thioredoxin (R02019, EC 1.17.4.1). Catalysed by ribonucleoside-diphosphate reductase alpha chain: nrdJ, nrdE; ribonucleoside-diphosphate reductase beta chain: nrdF.
4. dGDP <=> dGTP. ATP + dGDP <=> ADP + dGTP (R01857, EC 2.7.4.6). Catalysed by nucleoside-diphosphate kinase: ndk.
5. New starting compound: CDP => dCDP. dCDP + Thioredoxin disulfide + H2O <=> Thioredoxin + CDP (R02024, EC 1.17.4.1). Catalysed by ribonucleoside-diphosphate reductase alpha chain: nrdJ, nrdE; ribonucleoside-diphosphate reductase beta chain: nrdF.
6. dCDP <=> dCTP. ATP + dCDP <=> ADP + dCTP (R02326, EC 2.7.4.6). Catalysed by nucleoside-diphosphate kinase: ndk.
7. New starting compound: UDP <=> dUDP. dUDP + Thioredoxin disulfide + H2O <=> Thioredoxin + UDP (R02018, EC 1.17.4.1). Catalysed by ribonucleoside-diphosphate reductase alpha chain: nrdJ, nrdE; ribonucleoside-diphosphate reductase beta chain: nrdF.
8. dUDP <=> dUTP. ATP + dUDP <=> ADP + dUTP (R02331, EC 2.7.4.6). Catalysed by nucleoside-diphosphate kinase: ndk.

## Reaction sequence 2
1. UDP <=> dUDP. Reaction R02018 (nrdJ, nrdE, nrdF), as in step 7 of reaction sequence 1.
2. dUDP <=> dUTP. Reaction R02331 (ndk), as in step 8 of reaction sequence 1.
3. dUTP => dUMP. dUTP + H2O <=> dUMP + Diphosphate (R02100, EC 3.6.1.23). Catalysed by dUTP diphosphatase: dut (IE4771_CH00363).
4. dUMP => dTMP. dUMP + 5,10-Methylenetetrahydrofolate <=> Dihydrofolate + dTMP (R02101, EC 2.1.1.45). Catalysed by thymidylate synthase: thyA (IE4771_CH03052), IE4771_CH03053.
5. dTMP => dTDP. ATP + dTMP <=> ADP + dTDP (R02094, EC 2.7.4.9). Catalysed by dTMP kinase: tmk (IE4771_CH02260).
6. dTDP <=> dTTP. ATP + dTDP <=> ADP + dTTP (R02093, EC 2.7.4.6). Catalysed by nucleoside-diphosphate kinase: ndk.

## Reaction sequence 3
1. IMP => Xanthosine 5'-phosphate. IMP + NAD+ + H2O <=> Xanthosine 5'-phosphate + NADH + H+ (R01130, EC 1.1.1.205). Catalysed by IMP dehydrogenase: guaB (IE4771_CH00829).
2. Xanthosine 5'-phosphate => GMP. ATP + Xanthosine 5'-phosphate + Ammonia <=> AMP + Diphosphate + GMP (R01230, EC 6.3.5.2). Catalysed by GMP synthase (glutamine-hydrolysing): IE4771_CH00265, guaA (IE4771_CH00320), IE4771_CH04236. Alternatively: ATP + Xanthosine 5'-phosphate + L-Glutamine + H2O <=> AMP + Diphosphate + GMP + L-Glutamate (R01231, EC 6.3.5.2). Catalysed by GMP synthase (glutamine-hydrolysing): IE4771_CH00265, guaA, IE4771_CH04236.
3. GMP <=> GDP. ATP + GMP <=> ADP + GDP (R00332, EC 2.7.4.8). Catalysed by guanylate kinase: gmk (IE4771_CH01507).
4. GDP <=> GTP. ATP + GDP <=> ADP + GTP (R00330, EC 2.7.4.6). Catalysed by nucleoside-diphosphate kinase: ndk.

## Reaction sequence 4
1. UMP <=> UDP. ATP + UMP <=> ADP + UDP (R00158, EC 2.7.4.22). Catalysed by uridylate kinase: pyrH (IE4771_CH02046).
2. UDP <=> UTP. ATP + UDP <=> ADP + UTP (R00156, EC 2.7.4.6). Catalysed by nucleoside-diphosphate kinase: ndk.
3. UTP => CTP. ATP + UTP + Ammonia <=> ADP + Orthophosphate + CTP (R00571, EC 6.3.4.2). Catalysed by CTP synthase: pyrG (IE4771_CH02287). Alternatively: ATP + UTP + L-Glutamine + H2O <=> ADP + Orthophosphate + CTP + L-Glutamate (R00573, EC 6.3.4.2). Catalysed by CTP synthase: pyrG.
4. CTP <=> CDP. ATP + CDP <=> ADP + CTP (R00570, EC 2.7.4.6). Catalysed by nucleoside-diphosphate kinase: ndk.

## Reaction sequence 5 (genes listed for only part of it)
1. AMP => IMP. Reaction R00181. No gene is listed for this step.
2. IMP => Inosine. IMP + H2O <=> Inosine + Orthophosphate (R01126, EC 3.1.3.5). Catalysed by 5'/3'-nucleotidase: surE (IE4771_CH01911); 5'-nucleotidase / UDP-sugar diphosphatase: IE4771_CH03869.
3. From the substrate of step 1: AMP => Adenosine. AMP + H2O <=> Adenosine + Orthophosphate (R00183, EC 3.1.3.5). Catalysed by 5'/3'-nucleotidase: surE; 5'-nucleotidase / UDP-sugar diphosphatase: IE4771_CH03869.
4. Adenosine => Inosine. Adenosine + H2O <=> Inosine + Ammonia (R01560, EC 3.5.4.4). Catalysed by adenosine deaminase: IE4771_CH00221; purine-nucleoside/S-methyl-5'-thioadenosine phosphorylase / adenosine deaminase: IE4771_CH03277.
5. Inosine <=> Hypoxanthine. Inosine + Orthophosphate <=> Hypoxanthine + alpha-D-Ribose 1-phosphate (R01863, EC 2.4.2.1). Catalysed by purine-nucleoside phosphorylase: deoD (IE4771_CH00216); purine-nucleoside/S-methyl-5'-thioadenosine phosphorylase / adenosine deaminase: IE4771_CH03277.
6. Hypoxanthine => Xanthine. Hypoxanthine + NAD+ + H2O <=> Xanthine + NADH + H+ (R01768, EC 1.17.1.4). Catalysed by xanthine dehydrogenase small subunit: xdhA (IE4771_CH03384); xanthine dehydrogenase large subunit: xdhB (IE4771_CH03385).
7. Xanthine => Urate. Xanthine + NAD+ + H2O <=> Urate + NADH + H+ (R02103, EC 1.17.1.4). Catalysed by xanthine dehydrogenase small subunit: xdhA; xanthine dehydrogenase large subunit: xdhB.

## Reaction sequence 6
1. IMP => N6-(1,2-Dicarboxyethyl)-AMP. GTP + IMP + L-Aspartate <=> GDP + Orthophosphate + N6-(1,2-Dicarboxyethyl)-AMP (R01135, EC 6.3.4.4). Catalysed by adenylosuccinate synthase: purA (IE4771_CH03616), IE4771_CH04253.
2. N6-(1,2-Dicarboxyethyl)-AMP => AMP. N6-(1,2-Dicarboxyethyl)-AMP <=> Fumarate + AMP (R01083, EC 4.3.2.2). Catalysed by adenylosuccinate lyase: purB (IE4771_CH02414).
3. AMP <=> ADP. ATP + AMP <=> 2 ADP (R00127, EC 2.7.4.3). Catalysed by adenylate kinase: adk-1 (IE4771_CH01761), adk-2 (IE4771_PA00067), IE4771_PB00022.
4. ADP <=> ATP. ATP + NDP <=> ADP + Nucleoside triphosphate (R00331, EC 2.7.4.6). Catalysed by nucleoside-diphosphate kinase: ndk.

## Reaction sequence 7
1. GMP => Guanosine. GMP + H2O <=> Guanosine + Orthophosphate (R01227, EC 3.1.3.5). Catalysed by 5'/3'-nucleotidase: surE; 5'-nucleotidase / UDP-sugar diphosphatase: IE4771_CH03869.
2. Guanosine <=> Guanine. Guanosine + Orthophosphate <=> Guanine + alpha-D-Ribose 1-phosphate (R02147, EC 2.4.2.1). Catalysed by purine-nucleoside phosphorylase: deoD; purine-nucleoside/S-methyl-5'-thioadenosine phosphorylase / adenosine deaminase: IE4771_CH03277.
3. Guanine => Xanthine. Guanine + H2O <=> Xanthine + Ammonia (R01676, EC 3.5.4.3). Catalysed by guanine deaminase: guaD (IE4771_CH03393).
4. Xanthine => Urate. Reaction R02103 (xdhA, xdhB), as in step 7 of reaction sequence 5.

## Further reactions
* AMP => Adenine. AMP + H2O <=> Adenine + D-Ribose 5-phosphate (R00182, EC 3.2.2.4). Catalysed by AMP nucleosidase: amn (IE4771_CH01418).
* Adenine <=> AMP. AMP + Diphosphate <=> Adenine + 5-Phospho-alpha-D-ribose 1-diphosphate (R00190, EC 2.4.2.7). Catalysed by adenine phosphoribosyltransferase: apt (IE4771_CH03292).
* Adenine => Hypoxanthine. Adenine + H2O <=> Hypoxanthine + Ammonia (R01244, EC 3.5.4.2). Catalysed by adenine deaminase: ade-1 (IE4771_CH03353), ade-2 (IE4771_CH03694).
* Hypoxanthine => IMP. IMP + Diphosphate <=> Hypoxanthine + 5-Phospho-alpha-D-ribose 1-diphosphate (R01132, EC 2.4.2.8). Catalysed by hypoxanthine phosphoribosyltransferase: hpt (IE4771_CH04116).
* dGTP => Deoxyguanosine. dGTP + H2O <=> Deoxyguanosine + Triphosphate (R01856, EC 3.1.5.1). Catalysed by dGTPase: IE4771_CH01901.
* dGMP => Deoxyguanosine. dGMP + H2O <=> Deoxyguanosine + Orthophosphate (R01968, EC 3.1.3.5, 3.1.3.89). Catalysed by 5'/3'-nucleotidase: surE; 5'-nucleotidase: IE4771_CH01463; 5'-nucleotidase / UDP-sugar diphosphatase: IE4771_CH03869.
* Deoxyguanosine <=> Guanine. Deoxyguanosine + Orthophosphate <=> Guanine + 2-Deoxy-D-ribose 1-phosphate (R01969, EC 2.4.2.1). Catalysed by purine-nucleoside phosphorylase: deoD.
* Guanine => GMP. GMP + Diphosphate <=> Guanine + 5-Phospho-alpha-D-ribose 1-diphosphate (R01229, EC 2.4.2.22, 2.4.2.8). Catalysed by hypoxanthine phosphoribosyltransferase: hpt; xanthine phosphoribosyltransferase: gpt (IE4771_CH01837).
* dGMP <=> dGDP. ATP + dGMP <=> ADP + dGDP (R02090, EC 2.7.4.8). Catalysed by guanylate kinase: gmk.
* Cytosine => Uracil. Cytosine + H2O <=> Uracil + Ammonia (R00974, EC 3.5.4.1). Catalysed by cytosine/creatinine deaminase: codA (IE4771_PE00477).
* Uracil => UMP. UMP + Diphosphate <=> Uracil + 5-Phospho-alpha-D-ribose 1-diphosphate (R00966, EC 2.4.2.9). Catalysed by uracil phosphoribosyltransferase: upp (IE4771_CH00220).
* UMP => Uridine. UMP + H2O <=> Uridine + Orthophosphate (R00963, EC 3.1.3.5). Catalysed by 5'/3'-nucleotidase: surE; 5'-nucleotidase / UDP-sugar diphosphatase: IE4771_CH03869.
* CMP => Cytidine. CMP + H2O <=> Cytidine + Orthophosphate (R00511, EC 3.1.3.5). Catalysed by 5'/3'-nucleotidase: surE; 5'-nucleotidase / UDP-sugar diphosphatase: IE4771_CH03869.
* CMP <=> CDP. ATP + CMP <=> ADP + CDP (R00512, EC 2.7.4.25). Catalysed by CMP/dCMP kinase: cmk (IE4771_CH00112).
* Cytidine => Uridine. Cytidine + H2O <=> Uridine + Ammonia (R01878, EC 3.5.4.5). Catalysed by cytidine deaminase: cdd (IE4771_CH00215).
* dUMP => dUDP. ATP + dUMP <=> ADP + dUDP (R02098, EC 2.7.4.9). Catalysed by dTMP kinase: tmk.
* dUMP => Deoxyuridine. dUMP + H2O <=> Deoxyuridine + Orthophosphate (R02102, EC 3.1.3.5, 3.1.3.89). Catalysed by 5'/3'-nucleotidase: surE; 5'-nucleotidase: IE4771_CH01463; 5'-nucleotidase / UDP-sugar diphosphatase: IE4771_CH03869.
* Deoxyuridine => dUMP. ATP + Deoxyuridine <=> ADP + dUMP (R02099, EC 2.7.1.21). Catalysed by thymidine kinase: tdk (IE4771_CH03342).
* dCMP => Deoxycytidine. dCMP + H2O <=> Deoxycytidine + Orthophosphate (R01664, EC 3.1.3.5, 3.1.3.89). Catalysed by 5'/3'-nucleotidase: surE; 5'-nucleotidase: IE4771_CH01463; 5'-nucleotidase / UDP-sugar diphosphatase: IE4771_CH03869.
* dCMP <=> dCDP. ATP + dCMP <=> ADP + dCDP (R01665, EC 2.7.4.25). Catalysed by CMP/dCMP kinase: cmk.
* Deoxycytidine => Deoxyuridine. Deoxycytidine + H2O <=> Deoxyuridine + Ammonia (R02485, EC 3.5.4.5). Catalysed by cytidine deaminase: cdd.
* dCTP => dUTP. dCTP + H2O <=> dUTP + Ammonia (R02325, EC 3.5.4.13). Catalysed by dCTP deaminase: IE4771_CH00589.
* dTMP => Thymidine. dTMP + H2O <=> Thymidine + Orthophosphate (R01569, EC 3.1.3.5, 3.1.3.89). Catalysed by 5'/3'-nucleotidase: surE; 5'-nucleotidase: IE4771_CH01463; 5'-nucleotidase / UDP-sugar diphosphatase: IE4771_CH03869.
* Thymidine => dTMP. ATP + Thymidine <=> ADP + dTMP (R01567, EC 2.7.1.21). Catalysed by thymidine kinase: tdk.
* Thymidine <=> Thymine. Thymidine + Orthophosphate <=> Thymine + 2-Deoxy-D-ribose 1-phosphate (R01570, EC 2.4.2.4). Catalysed by thymidine phosphorylase: deoA (IE4771_CH00218).
* dTTP => dTMP. dTTP + H2O <=> dTMP + Diphosphate (R11323, EC 3.6.1.9, 3.6.1.-). Catalysed by nucleoside triphosphate diphosphatase: mazG (IE4771_CH02112); nucleoside triphosphate pyrophosphatase: IE4771_CH00002, IE4771_CH00652.
* Adenosine <=> Adenine. Adenosine + Orthophosphate <=> Adenine + alpha-D-Ribose 1-phosphate (R01561, EC 2.4.2.1). Catalysed by purine-nucleoside phosphorylase: deoD; purine-nucleoside/S-methyl-5'-thioadenosine phosphorylase / adenosine deaminase: IE4771_CH03277.
* Xanthine => Xanthosine 5'-phosphate. Xanthosine 5'-phosphate + Diphosphate <=> Xanthine + 5-Phospho-alpha-D-ribose 1-diphosphate (R02142, EC 2.4.2.22, 2.4.2.8). Catalysed by hypoxanthine phosphoribosyltransferase: hpt; xanthine phosphoribosyltransferase: gpt.
* Xanthosine 5'-phosphate => Xanthosine. Xanthosine 5'-phosphate + H2O <=> Xanthosine + Orthophosphate (R02719, EC 3.1.3.5). Catalysed by 5'/3'-nucleotidase: surE; 5'-nucleotidase / UDP-sugar diphosphatase: IE4771_CH03869.
* Xanthosine <=> Xanthine. Xanthosine + Orthophosphate <=> Xanthine + alpha-D-Ribose 1-phosphate (R02297, EC 2.4.2.1). Catalysed by purine-nucleoside phosphorylase: deoD.
* ATP => AMP. ATP + H2O <=> AMP + Diphosphate (R00087, EC 3.6.1.9). Catalysed by nucleoside triphosphate diphosphatase: mazG.
* GTP => GMP. GTP + H2O <=> GMP + Diphosphate (R00426, EC 3.6.1.9). Catalysed by nucleoside triphosphate diphosphatase: mazG.
* UTP => UMP. UTP + H2O <=> UMP + Diphosphate (R00662, EC 3.6.1.9, 3.6.1.-). Catalysed by nucleoside triphosphate diphosphatase: mazG; nucleoside triphosphate pyrophosphatase: IE4771_CH00002, IE4771_CH00652.
* CTP => CMP. CTP + H2O <=> CMP + Diphosphate (R00515, EC 3.6.1.9, 3.6.1.-). Catalysed by nucleoside triphosphate diphosphatase: mazG; nucleoside triphosphate pyrophosphatase: IE4771_CH00002, IE4771_CH00652.
* XTP => Xanthosine 5'-phosphate. XTP + H2O <=> Xanthosine 5'-phosphate + Diphosphate (R02720, EC 3.6.1.66). Catalysed by XTP/dITP diphosphohydrolase: IE4771_CH00398.
* dIDP <=> dITP. ATP + dIDP <=> ADP + dITP (R03530, EC 2.7.4.6). Catalysed by nucleoside-diphosphate kinase: ndk.
* dITP => 2'-Deoxyinosine 5'-phosphate. dITP + H2O <=> 2'-Deoxyinosine 5'-phosphate + Diphosphate (R03531, EC 3.6.1.66). Catalysed by XTP/dITP diphosphohydrolase: IE4771_CH00398.
* 2'-Deoxyinosine 5'-phosphate => Deoxyinosine. 2'-Deoxyinosine 5'-phosphate + H2O <=> Deoxyinosine + Orthophosphate (R12958, EC 3.1.3.5, 3.1.3.89). Catalysed by 5'/3'-nucleotidase: surE; 5'-nucleotidase: IE4771_CH01463; 5'-nucleotidase / UDP-sugar diphosphatase: IE4771_CH03869.
* Deoxyinosine <=> Hypoxanthine. Deoxyinosine + Orthophosphate <=> Hypoxanthine + 2-Deoxy-D-ribose 1-phosphate (R02748, EC 2.4.2.1). Catalysed by purine-nucleoside phosphorylase: deoD.
* IDP <=> ITP. ATP + IDP <=> ADP + ITP (R00722, EC 2.7.4.6). Catalysed by nucleoside-diphosphate kinase: ndk.
* dAMP <=> dADP. ATP + dAMP <=> ADP + dADP (R01547, EC 2.7.4.3). Catalysed by adenylate kinase: adk-1, adk-2, IE4771_PB00022.
* dAMP => Deoxyadenosine. dAMP + H2O <=> Deoxyadenosine + Orthophosphate (R02088, EC 3.1.3.5, 3.1.3.89). Catalysed by 5'/3'-nucleotidase: surE; 5'-nucleotidase: IE4771_CH01463; 5'-nucleotidase / UDP-sugar diphosphatase: IE4771_CH03869.
* Deoxyadenosine => Deoxyinosine. Deoxyadenosine + H2O <=> Deoxyinosine + Ammonia (R02556, EC 3.5.4.4). Catalysed by adenosine deaminase: IE4771_CH00221.
* Deoxyadenosine <=> Adenine. Deoxyadenosine + Orthophosphate <=> Adenine + 2-Deoxy-D-ribose 1-phosphate (R02557, EC 2.4.2.1). Catalysed by purine-nucleoside phosphorylase: deoD.

Name of this pathway: Nucleotide metabolism - Rhizobium etli bv. mimosae IE4771
KEGG pathway rei01232
Class: Pathway map

## Modules complete in this genome
* Adenine ribonucleotide biosynthesis, IMP => ADP,ATP (M00049)
* Guanine ribonucleotide biosynthesis, IMP => GDP,GTP (M00050)
* Pyrimidine ribonucleotide biosynthesis, UMP => UDP/UTP,CDP/CTP (M00052)
* Deoxyribonucleotide biosynthesis, ADP/GDP/CDP/UDP => dATP/dGTP/dCTP/dUTP (M00053)
* Pyrimidine deoxyribonucleotide biosynthesis, UDP => dTTP (M00938)
* Guanine ribonucleotide degradation, GMP => Urate (M00959)
* Adenine ribonucleotide degradation, AMP => Urate (M00958)
